blankName (SysBioChalmers/Yarrowia_Multifactor): Transport, lipid particle
Organism: Yarrowia lipolytica CLIB122
56 reactions.

1. coenzyme A: cytoplasm to LP
   CoA [cytoplasm] → CoA [lipid particle]

2. coenzyme A: cytoplasm to LP (reversible)
   CoA [lipid particle] → CoA [cytoplasm]

3. NADPH transport, cytoplasm-lipid particle
   NADPH [cytoplasm] → NADPH [lipid particle]

4. NADPH transport, cytoplasm-lipid particle (reversible)
   NADPH [lipid particle] → NADPH [cytoplasm]

5. ATP transport, cytoplasm-lipid particle
   ATP [cytoplasm] → ATP [lipid particle]

6. ATP transport, cytoplasm-lipid particle (reversible)
   ATP [lipid particle] → ATP [cytoplasm]

7. AMP transport, cytoplasm-lipid particle
   AMP [cytoplasm] → AMP [lipid particle]

8. AMP transport, cytoplasm-lipid particle (reversible)
   AMP [lipid particle] → AMP [cytoplasm]

9. diphosphate transport, cytoplasm-lipid particle
   diphosphate [cytoplasm] → diphosphate [lipid particle]

10. diphosphate transport, cytoplasm-lipid particle (reversible)
   diphosphate [lipid particle] → diphosphate [cytoplasm]

11. H2O transport, cytoplasm-lipid particle
   H2O [cytoplasm] → H2O [lipid particle]

12. H2O transport, cytoplasm-lipid particle (reversible)
   H2O [lipid particle] → H2O [cytoplasm]

13. ergosterol transport
   ergosterol [cytoplasm] → ergosterol [lipid particle]

14. ergosterol transport (reversible)
   ergosterol [lipid particle] → ergosterol [cytoplasm]

15. H+ diffusion
   H+_p+1 [cytoplasm] → H+_p+1 [lipid particle]

16. H+ diffusion (reversible)
   H+_p+1 [lipid particle] → H+_p+1 [cytoplasm]

17. hexadecanoate (n-C16:0) transport, cytoplasm-lipid particle
   palmitate [cytoplasm] → palmitate [lipid particle]

18. hexadecanoate (n-C16:0) transport, cytoplasm-lipid particle (reversible)
   palmitate [lipid particle] → palmitate [cytoplasm]

19. hexadecenoate (n-C16:1) transport, cytoplasm-lipid particle
   palmitoleate [cytoplasm] → palmitoleate [lipid particle]

20. hexadecenoate (n-C16:1) transport, cytoplasm-lipid particle (reversible)
   palmitoleate [lipid particle] → palmitoleate [cytoplasm]

21. octadecanoate (n-C18:0) transport, cytoplasm-lipid particle
   stearate [cytoplasm] → stearate [lipid particle]

22. octadecanoate (n-C18:0) transport, cytoplasm-lipid particle (reversible)
   stearate [lipid particle] → stearate [cytoplasm]

23. octadecenoate (n-C18:1) transport, cytoplasm-lipid particle
   oleate [cytoplasm] → oleate [lipid particle]

24. octadecenoate (n-C18:1) transport, cytoplasm-lipid particle (reversible)
   oleate [lipid particle] → oleate [cytoplasm]

25. lauroyl-CoA transport, cytoplasm-lipid particle
   lauroyl-CoA [cytoplasm] → lauroyl-CoA [lipid particle]

26. lauroyl-CoA transport, cytoplasm-lipid particle (reversible)
   lauroyl-CoA [lipid particle] → lauroyl-CoA [cytoplasm]

27. myristoyl-CoA transport, cytoplasm-lipid particle
   myristoyl-CoA [cytoplasm] → myristoyl-CoA [lipid particle]

28. myristoyl-CoA transport, cytoplasm-lipid particle (reversible)
   myristoyl-CoA [lipid particle] → myristoyl-CoA [cytoplasm]

29. palmitoyl-CoA transport, cytoplasm-lipid particle
   palmitoyl-CoA [cytoplasm] → palmitoyl-CoA [lipid particle]

30. palmitoyl-CoA transport, cytoplasm-lipid particle (reversible)
   palmitoyl-CoA [lipid particle] → palmitoyl-CoA [cytoplasm]

31. palmitoleoyl-CoA transport, cytoplasm-lipid particle
   palmitoleoyl-CoA [cytoplasm] → palmitoleoyl-CoA [lipid particle]

32. palmitoleoyl-CoA transport, cytoplasm-lipid particle (reversible)
   palmitoleoyl-CoA [lipid particle] → palmitoleoyl-CoA [cytoplasm]

33. stearoyl-CoA transport, cytoplasm-lipid particle
   stearoyl-CoA [cytoplasm] → stearoyl-CoA [lipid particle]

34. stearoyl-CoA transport, cytoplasm-lipid particle (reversible)
   stearoyl-CoA [lipid particle] → stearoyl-CoA [cytoplasm]

35. oleoyl-CoA transport, cytoplasm-lipid particle
   oleoyl-CoA [cytoplasm] → oleoyl-CoA [lipid particle]

36. oleoyl-CoA transport, cytoplasm-lipid particle (reversible)
   oleoyl-CoA [lipid particle] → oleoyl-CoA [cytoplasm]

37. glycerol 3-phosphate transport, cytoplasm-lipid particle
   glycerol 3-phosphate [cytoplasm] → glycerol 3-phosphate [lipid particle]

38. glycerol 3-phosphate transport, cytoplasm-lipid particle (reversible)
   glycerol 3-phosphate [lipid particle] → glycerol 3-phosphate [cytoplasm]

39. dihydroxyacetone phosphate transport, cytoplasm-lipid particle
   dihydroxyacetone phosphate [cytoplasm] → dihydroxyacetone phosphate [lipid particle]

40. dihydroxyacetone phosphate transport, cytoplasm-lipid particle (reversible)
   dihydroxyacetone phosphate [lipid particle] → dihydroxyacetone phosphate [cytoplasm]

41. NADP(+) transport, cytoplasm-lipid particle
   NADP(+) [cytoplasm] → NADP(+) [lipid particle]

42. NADP(+) transport, cytoplasm-lipid particle (reversible)
   NADP(+) [lipid particle] → NADP(+) [cytoplasm]

43. diglyceride transport, cytoplasm-lipid particle
   diglyceride [cytoplasm] → diglyceride [lipid particle]

44. diglyceride transport, cytoplasm-lipid particle (reversible)
   diglyceride [lipid particle] → diglyceride [cytoplasm]

45. glycerol transport, lipid particle-cytoplasm
   glycerol [lipid particle] → glycerol [cytoplasm]

46. glycerol transport, lipid particle-cytoplasm (reversible)
   glycerol [cytoplasm] → glycerol [lipid particle]

47. docosanoyl-CoA transport, lipid particle-cytoplasm
   docosanoyl-CoA [lipid particle] → docosanoyl-CoA [cytoplasm]

48. docosanoyl-CoA transport, lipid particle-cytoplasm (reversible)
   docosanoyl-CoA [cytoplasm] → docosanoyl-CoA [lipid particle]

49. tetracosanoyl-CoA transport, lipid particle-cytoplasm
   tetracosanoyl-CoA [lipid particle] → tetracosanoyl-CoA [cytoplasm]

50. tetracosanoyl-CoA transport, lipid particle-cytoplasm (reversible)
   tetracosanoyl-CoA [cytoplasm] → tetracosanoyl-CoA [lipid particle]

51. hexacosanoyl-CoA transport, lipid particle-cytoplasm
   hexacosanoyl-CoA [lipid particle] → hexacosanoyl-CoA [cytoplasm]

52. hexacosanoyl-CoA transport, lipid particle-cytoplasm (reversible)
   hexacosanoyl-CoA [cytoplasm] → hexacosanoyl-CoA [lipid particle]

53. linoleoyl-CoA transport, cytoplasm-lipid particle
   linoleoyl-CoA [cytoplasm] → linoleoyl-CoA [lipid particle]

54. linoleoyl-CoA transport, cytoplasm-lipid particle (reversible)
   linoleoyl-CoA [lipid particle] → linoleoyl-CoA [cytoplasm]

55. octadecenoate (n-C18:1) transport
   linoleate [cytoplasm] → linoleate [lipid particle]

56. octadecenoate (n-C18:1) transport (reversible)
   linoleate [lipid particle] → linoleate [cytoplasm]